One subsystem of Lactobacillus brevis strain BSO 310 (Tjmoutinho/Lactobacillus), a genome-scale metabolic model of Levilactobacillus brevis: 18 reactions and 4 genes.
The model file names no subsystems; reactions are grouped by the subsystem or pathway that their identifiers have in BiGG, VMH, KEGG or MetaCyc, so a group may be only a fragment of its pathway.

1. L-Glutamate:tRNA(Glu) ligase (AMP-forming), EC 6.1.1.17, 6.1.1.24
   ATP + L-Glutamate + tRNA-Glu → PPi + AMP + H+ + L-Glutamyl-tRNA-Glu  (cytosol)
   Genes: 1580__SBML_DOTZSBML_DOT__peg_._1380 or 1580__SBML_DOTZSBML_DOT__peg_._849

2. precorrin-8X methylmutase, EC 5.4.1.2, 5.4.99.60
   2 H+ + Cobalt-precorrin 8 ⇌ Cobyrinate  (cytosol)
   Genes: 1580__SBML_DOTZSBML_DOT__peg_._318

3. Precorrin 8X 11,12-methylmutase, EC 5.4.1.2, 5.4.99.61
   3 H+ + Precorrin 8 ⇌ Hydrogenobyrinate  (cytosol)
   Genes: 1580__SBML_DOTZSBML_DOT__peg_._318

4. ATP:cobinamide Cobeta-adenosyltransferase, EC 2.5.1.17
   ATP + H+ + Cobinamide → Triphosphate + Adenosyl cobinamide  (cytosol)

5. Adenosyl cobinamide kinase, EC 2.7.1.156
   ATP + Adenosyl cobinamide ⇌ ADP + H+ + Adenosyl cobinamide phosphate  (cytosol)
   Genes: 1580__SBML_DOTZSBML_DOT__peg_._1055

6. rxn04413, EC 2.7.1.156
   GTP + Adenosyl cobinamide ⇌ GDP + H+ + Adenosyl cobinamide phosphate  (cytosol)
   Genes: 1580__SBML_DOTZSBML_DOT__peg_._1055

7. Adenosyl cobinamide phosphate guanyltransferase, EC 2.7.7.62
   GTP + Adenosyl cobinamide phosphate → PPi + H+ + Adenosylcobinamide-GDP  (cytosol)

8. Adenosylcobalamin 5'-phosphate synthase, EC 2.7.8.26
   alpha-Ribazole + Adenosylcobinamide-GDP → H+ + GMP + Calomide  (cytosol)

9. Nicotinate-nucleotide:dimethylbenzimidazole phospho-D-ribosyltransferase, EC 2.4.2.21
   Nicotinate ribonucleotide + Dimethylbenzimidazole → H+ + Niacin + alpha-Ribazole 5'-phosphate  (cytosol)

10. alpha-ribazole 5-phosphate phosphatase, EC 3.1.3.73
   H2O + alpha-Ribazole 5'-phosphate → Phosphate + alpha-Ribazole  (cytosol)

11. Fe(II):oxygen oxidoreductase, EC 1.16.3.1
   2 H2O + 4 fe3 → O2 + 4 H+ + 4 Fe2+  (cytosol)

12. S-Adenosyl-L-methionine:uroporphyrin-III C-methyltransferase, EC 4.99.1.4
   Sirohydrochlorin + Fe2+ → 2 H+ + Siroheme  (cytosol)

13. protoheme ferro-lyase (protoporphyrin-forming), EC 4.99.1.1
   Heme + 2 H+ → Protoporphyrin + Fe2+  (cytosol)

14. Protoporphyrinogen-IX:oxygen oxidoreductase, EC 1.3.3.4
   6 H2O + 2 Protoporphyrin → 3 O2 + 2 ProtoporphyrinogenIX  (cytosol)

15. Coproporphyrinogen:oxygen oxidoreductase(decarboxylating), EC 1.3.3.3
   2 H2O + 2 CO2 + ProtoporphyrinogenIX → O2 + 2 H+ + CoproporphyrinogenIII  (cytosol)

16. Uroporphyrinogen-III carboxy-lyase, EC 4.1.1.37
   4 CO2 + CoproporphyrinogenIII → 4 H+ + UroporphyrinogenIII  (cytosol)

17. S-Adenosyl-L-methionine:uroporphyrin-III C-methyltransferase, EC 2.1.1.107
   2 S-Adenosyl-L-methionine + UroporphyrinogenIII → 2 S-Adenosyl-homocysteine + H+ + Precorrin 2  (cytosol)

18. S-Adenosyl-L-methionine:uroporphyrin-III C-methyltransferase, EC 1.3.1.76
   NAD + Precorrin 2 → NADH + 2 H+ + Sirohydrochlorin  (cytosol)

Genes: 1580__SBML_DOTZSBML_DOT__peg_._1380, 1580__SBML_DOTZSBML_DOT__peg_._849, 1580__SBML_DOTZSBML_DOT__peg_._1055, 1580__SBML_DOTZSBML_DOT__peg_._318

Subsystem: Porphyrin and chlorophyll metabolism